Purine metabolism in Bacillus subtilis subsp. subtilis str. 168
Subsystem of ah2.chip8.200301_constrained (YahyaFarooqi/AntiGEM), a genome-scale metabolic model of Bacillus subtilis subsp. subtilis str. 168. It holds 3 reactions and 2 genes.
The model file names no subsystems; reactions are grouped by the subsystem or pathway that their identifiers have in BiGG, VMH, KEGG or MetaCyc, so a group may be only a fragment of its pathway.

reaction | equation | compartment | EC | gene rule | PMID
ALLTNt2r: Allantoin transport in via proton symport | Allantoin [extracellular space] + H+ [extracellular space] → Allantoin [cytosol] + H+ [cytosol] | several | - | - | - Closed in the default model.
DGNSK: Deoxyguanosine kinase | ATP + Deoxyguanosine → ADP + DGMP + H+ | cytosol | 2.7.1.74, 2.7.1.145, 2.7.1.113 | dgk | -
DADNK: Deoxyadenosine kinase | ATP + Deoxyadenosine → ADP + DAMP + H+ | cytosol | 2.7.1.74, 2.7.1.145, 2.7.1.76 | dck | - Closed in the default model.

Genes: dgk, dck